1437007.3 (emmamglass/Bacterial_Pathogens_GENRE_Database): Amino sugar and nucleotide sugar metabolism
Organism: Streptococcus pyogenes STAB902
13 reactions and 13 genes.
The model file names no subsystems; reactions are grouped by the subsystem or pathway that their identifiers have in BiGG, VMH, KEGG or MetaCyc, so a group may be only a fragment of its pathway.
Gene identifiers with a prefix, such as fbe:FF125_09250, appear to be sequence matches in KEGG and can belong to other species.

reaction | equation | compartment | EC | gene rule | PMID
rxn15005_c: chitobiose N-acetylglucosaminohydrolase | Chitobiose + H2O ⇌ 2 N-Acetyl-beta-D-glucosamine | cytosol | 3.2.1.52 | fbe:FF125_09250 or stv:V470_10735 or cprv:CYPRO_2013 | -
rxn07476_c: Udp-4-Deoxy-4-Formamido-L-Arabinose:Undecaprenyl-Phosphate 4-Deoxy-4-Formamido-L-Arabinosyltransferase | UDP-L-Ara4FN + H+ + Undecaprenylphosphate ⇌ Undecaprenyl phosphate alpha-L-Ara4FN + UDP | cytosol | 2.4.2.-, 2.7.8.30 | acii:C4901_01075 | -
rxn15267_c: N-Acetylneuraminate pyruvate-lyase (N-acetyl-D-mannosamine-forming) | 5-acetamido-3,5-dideoxy-D-glycero-beta-D-galacto-non-2-ulopyranosonate ⇌ N-Acetyl-D-mannosamine + Pyruvate | cytosol | 4.1.3.3 | spg:SpyM3_0185 | -
rxn01484_c: N-Acetyl-D-glucosamine-6-phosphate amidohydrolase | N-Acetyl-D-glucosamine 6-phosphate + H2O ⇌ Acetate + D-Glucosamine phosphate | cytosol | 3.5.1.25 | spg:SpyM3_1475 | -
rxn32450_c: Phosphoglucosamine Mutase | D-Glucosamine phosphate ⇌ D-Glucosamine1-phosphate | cytosol | 5.4.2.10 | sps:SPs1182 | -
rxn30020_c: Glucosamine-1-Phosphate N-Acetyltransferase | Acetyl-CoA + D-Glucosamine1-phosphate → CoA + H+ + N-Acetyl-D-glucosamine1-phosphate | cytosol | 2.3.1.157 | spg:SpyM3_0312 | -
rxn30068_c: Udp-N-Acetylglucosamine Diphosphorylase | UTP + N-Acetyl-D-glucosamine1-phosphate ⇌ UDP-N-acetylglucosamine + PPi | cytosol | 2.7.7.23 | spg:SpyM3_0312 | -
rxn00461_c: Phosphoenolpyruvate:Udp-N-Acetyl-D-Glucosamine 1-Carboxyvinyl-Transferase | UDP-N-acetylglucosamine + Phosphoenolpyruvate → UDP-N-acetylglucosamine enolpyruvate + Phosphate | cytosol | 2.5.1.7 | sps:SPs0827 or spg:SpyM3_0502 | -
rxn02285_c: UDP-N-acetylmuramate:NADP+ oxidoreductase | UDP-MurNAc + NADP ⇌ NADPH + H+ + UDP-N-acetylglucosamine enolpyruvate | cytosol | 1.1.1.158, 1.3.1.98 | spg:SpyM3_0763 | -
rxn02284_c: UDP-N-acetylmuramate:NADP+ oxidoreductase | UDP-MurNAc + NAD ⇌ NADH + H+ + UDP-N-acetylglucosamine enolpyruvate | cytosol | 1.1.1.158, 1.3.1.98 | spg:SpyM3_0763 | -
rxn00297_c: UDP-N-acetyl-D-glucosamine 2-epimerase | UDP-N-acetylglucosamine ⇌ UDP-N-acetyl-D-mannosamine | cytosol | 5.1.3.14 | - | -
rxn15061_c: D-Glucosamine-6-Phosphate Aminohydrolase (Ketol Isomerizing) | H2O + D-Glucosamine phosphate ⇌ NH3 + 6-O-phosphonato-beta-D-fructofuranose | cytosol | 3.5.99.6 | spg:SpyM3_1065 | -
rxn01506_c: N-Acetyl-D-glucosamine 6-phosphate 2-epimerase | N-Acetyl-D-glucosamine 6-phosphate ⇌ N-Acetylmannosamine 6-phosphate | cytosol | 5.1.3.9 | spg:SpyM3_0179 | -

Genes: spg:SpyM3_0312, fbe:FF125_09250, stv:V470_10735, cprv:CYPRO_2013, sps:SPs1182, acii:C4901_01075, sps:SPs0827, spg:SpyM3_0502, spg:SpyM3_1065, spg:SpyM3_0185, spg:SpyM3_1475, spg:SpyM3_0763, spg:SpyM3_0179